C4 photosynthetic carbon assimilation cycle, PEPCK type in Oribacterium sinus F0268
Subsystem of Generated by homology with MetaCyc database (JunGeng/Microbiota-D3), a genome-scale metabolic model of Oribacterium sinus F0268. It holds 3 reactions and 3 genes.

1. aspartate aminotransferase;aspartate transaminase, EC 2.6.1.1
   2-oxoglutarate + L-aspartate <=> L-glutamate + oxaloacetate  (system)
   Genes: WP_007158076.1

2. phosphoenolpyruvate carboxykinase (ATP), EC 4.1.1.49
   ATP + oxaloacetate => ADP + CO2 + phosphoenolpyruvate  (system)
   Genes: WP_007156514.1

3. malate dehydrogenase (oxaloacetate-decarboxylating) (NADP+), EC 1.1.1.40
   (S)-malate + NADP+ => CO2 + NADPH + pyruvate  (system)
   Genes: WP_040649124.1